SRR9206088.asm1 (Gibbons-Lab/2021_microbiome_course_data): Galactose metabolism
Organism: an organism or community that the file does not name
4 reactions and 3 genes.
The model file names no subsystems; reactions are grouped by the subsystem or pathway that their identifiers have in BiGG, VMH, KEGG or MetaCyc, so a group may be only a fragment of its pathway.

1. CT6PT
   CTP + D-Tagatose 6-phosphate => CDP + H+ + D-Tagatose 1,6-biphosphate  (cytosol)
   Genes: k141_23_106

2. Aldose 1-epimerase (galactose) (GALM2), EC 5.1.3.3
   Beta D-Galactose => D-Galactose  (cytosol)
   Genes: k141_41_22

3. Raffinose galactohydrolase (RAFGH), EC 3.2.1.22
   H2O + Raffinose => D-Galactose + Sucrose  (cytosol)
   Genes: k141_55_242

4. UT6PT
   D-Tagatose 6-phosphate + UTP => H+ + D-Tagatose 1,6-biphosphate + UDP  (cytosol)
   Genes: k141_23_106